Organism: Saccharomyces cerevisiae
Category: Metabolite Pathway / Metabolic

Summary
The biosynthesis of cardiolipin (CL) begins in the endoplasmic reticulum. Glycerone phosphate interacts with an NADPH resulting in the release of NADP and glycerol 3-phosphate. Glycerol 3-phosphate reacts with glycerol-3-phosphate O-acyltransferase resulting in the release of 1-acyl-sn-glycerol 3-phosphate (lysophosphatidic acid or LysoPA). The resulting compound reacts with an acyl-CoA via lysophosphatidate acyltransferase, resulting in the release of a phosphatidic acid (PA or 1,2-diacyl-sn-glycerol 3-phosphate). Phosphatidic acid is transported to the mitochondrial outer membrane. Once in, it gets transported into the mitochondrial inner membrane. The phosphatidic acid reacts with cytidine triphosphate through a phosphatidate cytidyltransferase resulting in the release of a CDP-diacylglycerol (CDP-DG). The resulting compound reacts with a glycerol 3-phosphate through a CDP-diacylglycerol-glycerol-3-phosphate 3-phosphatidyltransferase resulting in the release of cytidine monophosphate and phosphatidylglycerophosphate (PGP). PGP reacts with phosphatidylglycerophosphatase GEP4 resulting in the release of phosphatidylglycerol (PG). PG reacts with a CDP-DG through a cardiolipin synthase resulting in the release of CL and cytidine monophosphate. Cardiolipin remodelling begins with the removal of an acyl chain to form 1-monolysocardiolipin (1-MLCL) via the lipase Cld1p. This is followed by the enzyme Taz1p transferring an acyl chain from a phospholipid (e.g. phosphatidylcholine) to reform cardiolipin.

Proteins
Glycerol-3-phosphate O-acyltransferase 2 (GPT2, P36148); Glycerol-3-phosphate O-acyltransferase 1 (SCT1, P32784); acyl-CoA:lyso-phospholipid acyltransferase (ALE1, Q08548); Probable 1-acyl-sn-glycerol-3-phosphate acyltransferase (SLC1, P33333); Lipase 4 (TGL4, P36165); Lysophosphatidic acid:oleoyl-CoA acyltransferase 1 (LOA1, Q06508); Lipase 5 (TGL5, Q12043); CDP-diacylglycerol--glycerol-3-phosphate 3-phosphatidyltransferase (PGS1, P25578); Phosphatidate cytidylyltransferase, mitochondrial (TAM41, P53230); Phosphatidylglycerophosphatase GEP4, mitochondrial (GEP4, P38812); Protein UPS1, mitochondrial (UPS1, Q05776); Mitochondrial distribution and morphology protein 34 (MDM34, P53083); Phosphatidate cytidylyltransferase (CDS1, P38221); Mitochondrial distribution and morphology protein 35 (MDM35, O60200); Maintenance of mitochondrial morphology protein 1 (MMM1, P41800); Mitochondrial distribution and morphology protein 10 (MDM10, P18409); Mitochondrial distribution and morphology protein 12 (MDM12, Q92328); Cardiolipin synthase (CMP-forming) (CRD1, Q07560); lipase Cldp1 (CENPK1137D_3078, N1P9W4); transacylase Taz1p (CENPK1137D_1833, N1NWI7)

Metabolites
(2E)-Hexadecenoyl-CoA; 1-MLCL(0:0/16:0/16:0/16:0); 1-palmitoylglycerol 3-phosphate; 2-MLCL(16:0/16:0/16:0/0:0); CDP-DG(12:0/15:1(11Z)); CDP-DG(18:0/27:1(9Z)); CL(12:0/15:1(11Z)/18:0/27:1(9Z)); Coenzyme A; Cytidine monophosphate; Cytidine triphosphate; Glycerol 3-phosphate; Glycerone phosphate; Hydrogen Ion; NADP; NADPH; PA(12:0/15:1(11Z)); PG(16:0/16:0); PGP(16:0/16:0); Palmityl-CoA; Phosphate; Pyrophosphate; Water

Reactions and transport
1. Hydrogen Ion + Glycerone phosphate + NADPH => NADP + Glycerol 3-phosphate
2. (2E)-Hexadecenoyl-CoA + Glycerol 3-phosphate => Coenzyme A + 1-palmitoylglycerol 3-phosphate; catalyst: Glycerol-3-phosphate O-acyltransferase (GPT2, SCT1)
3. Palmityl-CoA + 1-palmitoylglycerol 3-phosphate => Coenzyme A + PA(12:0/15:1(11Z)); catalyst: oleoyl-CoA: lysophosphatidate acyltransferase (LOA1, ALE1, TGL4, SLC1, TGL5)
4. Transport: PA(12:0/15:1(11Z)) [Mitochondrial Outer Membrane] => PA(12:0/15:1(11Z)) [Inner Membrane]; transporter: Ups1/Mdm35p heterodimer (UPS1, MDM35)
5. Transport: PA(12:0/15:1(11Z)) [Endoplasmic Reticulum] => PA(12:0/15:1(11Z)) [Mitochondrial Outer Membrane]; transporter: ERMES COMPLEX (MMM1, MDM12, MDM10, MDM34)
6. Cytidine triphosphate + Hydrogen Ion + PA(12:0/15:1(11Z)) => CDP-DG(12:0/15:1(11Z)) + Pyrophosphate; catalyst: Phosphatidate cytidylyltransferase (CDS1, TAM41); EC 2.7.7.41
7. CDP-DG(12:0/15:1(11Z)) + Glycerol 3-phosphate => Cytidine monophosphate + PGP(16:0/16:0) + Hydrogen Ion; catalyst: CDP-diacylglycerol--glycerol-3-phosphate 3-phosphatidyltransferase (PGS1); EC 2.7.8.5
8. Water + PGP(16:0/16:0) => PG(16:0/16:0) + Phosphate; catalyst: Phosphatidylglycerophosphatase GEP4, mitochondrial (GEP4); EC 3.1.3.27
9. CDP-DG(18:0/27:1(9Z)) + PG(16:0/16:0) => Cytidine monophosphate + Hydrogen Ion + CL(12:0/15:1(11Z)/18:0/27:1(9Z)); catalyst: Cardiolipin synthase (CMP-forming) (CRD1); EC 2.7.8.41
10. CL(12:0/15:1(11Z)/18:0/27:1(9Z)) => CL(12:0/15:1(11Z)/18:0/27:1(9Z)) (the change is not specified)
11. CL(12:0/15:1(11Z)/18:0/27:1(9Z)) => 1-MLCL(0:0/16:0/16:0/16:0); catalyst: lipase Cldp1 (CENPK1137D_3078)
12. 1-MLCL(0:0/16:0/16:0/16:0) => 2-MLCL(16:0/16:0/16:0/0:0)
13. 2-MLCL(16:0/16:0/16:0/0:0) => 2-MLCL(16:0/16:0/16:0/0:0) (the change is not specified)
14. 2-MLCL(16:0/16:0/16:0/0:0) => CL(12:0/15:1(11Z)/18:0/27:1(9Z)); catalyst: transacylase Taz1p (CENPK1137D_1833)

References
PMID 8196651, PMID 7961476, PMID 15210723, PMID 7476212, PMID 8789261, PMID 9169874, PMID 11544256, PMID 8196765, PMID 24374639, PMID 7608137, PMID 1332308, PMID 8972579, PMID 8203164

Pathway: Cardiolipin Biosynthesis CL(12:0/15:1(11Z)/18:0/27:1(9Z)) (SMP0006206, PW007004)